5C01 (sirno/niche_expansion_data): Murein Biosynthesis
Organism: an organism or community that the file does not name
13 reactions and 11 genes.
The model file names no subsystems; reactions are grouped by the subsystem or pathway that their identifiers have in BiGG, VMH, KEGG or MetaCyc, so a group may be only a fragment of its pathway.

1. N-Acetylneuraminate pyruvate-lyase (ACNPLYS), EC 2.5.1.56
   N-Acetyl-D-mannosamine + H2O + Phosphoenolpyruvate => N-Acetylneuraminate + Phosphate  (cytosol)
   Genes: SEED_fig_1060_9_peg_1303 or SEED_fig_1060_9_peg_1307

2. Murein D,D-carboxypeptidase (murein5p3p) (periplasm) (MDDCP5pp), EC 3.4.16.4
   H2O + Two linked disacharide pentapeptide and tripeptide murein units (uncrosslinked, middle of chain) => D-Alanine + Two linked disacharide tetrapeptide and tripeptide murein units (uncrosslinked, middle of chain)  (periplasm)
   Genes: SEED_fig_1060_9_peg_1031 or SEED_fig_1060_9_peg_1238 or SEED_fig_1060_9_peg_1373

3. Murein L,D-carboxypeptidase (murein4p3p) (periplasm) (MLDCP2Bpp), EC 3.4.17.13
   H2O + Two linked disacharide tetrapeptide and tripeptide murein units (uncrosslinked, middle of chain) => D-Alanine + Two linked disacharide tripeptide murein units (uncrosslinked, middle of chain)  (periplasm)

4. Murein polymerizing transglycosylase (MPTG)
   2 Undecaprenyl-diphospho-N-acetylmuramoyl-(N-acetylglucosamine)-L-ala-D-glu-meso-2,6-diaminopimeloyl-D-ala-D-ala [cytosol] => 2 H+ [cytosol] + 2 Undecaprenyl diphosphate [cytosol] + Two linked disacharide pentapeptide murein units (uncrosslinked, middle of chain) [periplasm]
   Genes: SEED_fig_1060_9_peg_1086 or SEED_fig_1060_9_peg_1515 or SEED_fig_1060_9_peg_1889 or SEED_fig_1060_9_peg_988 or (SEED_fig_1060_9_peg_1086 and SEED_fig_1060_9_peg_1889)

5. Murein crosslinking transpeptidase 1A:(A2pm->D-ala) (periplasm) (MCTP1App)
   Two linked disacharide pentapeptide murein units (uncrosslinked, middle of chain) => D-Alanine + Two disacharide linked murein units, pentapeptide crosslinked tetrapeptide (A2pm->D-ala) (middle of chain)  (periplasm)
   Genes: SEED_fig_1060_9_peg_1066

6. Murein D,D-carboxypeptidase (murein5px4p) (periplasm) (MDDCP1pp), EC 3.4.16.4
   H2O + Two disacharide linked murein units, pentapeptide crosslinked tetrapeptide (A2pm->D-ala) (middle of chain) => D-Alanine + Two disacharide linked murein units, tetrapeptide corsslinked tetrapeptide (A2pm->D-ala) (middle of chain)  (periplasm)
   Genes: SEED_fig_1060_9_peg_1031 or SEED_fig_1060_9_peg_1238 or SEED_fig_1060_9_peg_1373

7. Murein crosslinking transpeptidase 1B:(A2pm->A2pm) (periplasm) (MCTP1Bpp)
   Two linked disacharide pentapeptide murein units (uncrosslinked, middle of chain) => D-Alanyl-D-alanine + Two disacharide linked murein units, pentapeptide corsslinked tripeptide (A2pm->A2pm) (middle of chain)  (periplasm)
   Genes: SEED_fig_1060_9_peg_1066

8. Murein D,D-carboxypeptidase (murein5p5p) (periplasm) (MDDCP3pp), EC 3.4.16.4
   H2O + Two linked disacharide pentapeptide murein units (uncrosslinked, middle of chain) => D-Alanine + Two linked disacharide pentapeptide and tetrapeptide murein units (uncrosslinked, middle of chain)  (periplasm)
   Genes: SEED_fig_1060_9_peg_1031 or SEED_fig_1060_9_peg_1238 or SEED_fig_1060_9_peg_1373

9. Murein D,D-carboxypeptidase (murein5p4p) (periplasm) (MDDCP4pp), EC 3.4.16.4
   H2O + Two linked disacharide pentapeptide and tetrapeptide murein units (uncrosslinked, middle of chain) => D-Alanine + Two linked disacharide tetrapeptide murein units (uncrosslinked, middle of chain)  (periplasm)
   Genes: SEED_fig_1060_9_peg_1031 or SEED_fig_1060_9_peg_1238 or SEED_fig_1060_9_peg_1373

10. Murein L,D-carboxypeptidase (murein4p4p) (periplasm) (MLDCP1Bpp), EC 3.4.17.13
   H2O + Two linked disacharide tetrapeptide murein units (uncrosslinked, middle of chain) => D-Alanine + Two linked disacharide tetrapeptide and tripeptide murein units (uncrosslinked, middle of chain)  (periplasm)

11. Murein polymerizing transglycosylase 2 (three linked units) (MPTG2)
   Undecaprenyl-diphospho-N-acetylmuramoyl-(N-acetylglucosamine)-L-ala-D-glu-meso-2,6-diaminopimeloyl-D-ala-D-ala [cytosol] + Two linked disacharide pentapeptide murein units (uncrosslinked, middle of chain) [periplasm] => H+ [cytosol] + Undecaprenyl diphosphate [cytosol] + Three linked disacharide pentapeptide murein units (uncrosslinked, middle of chain) [periplasm]
   Genes: SEED_fig_1060_9_peg_1086 or SEED_fig_1060_9_peg_1889 or SEED_fig_1060_9_peg_4059 or (SEED_fig_1060_9_peg_1086 and SEED_fig_1060_9_peg_1889)

12. Murein crosslinking transpeptidase 1A:(A2pm->D-ala) (periplasm) (MCTP2App)
   Three linked disacharide pentapeptide murein units (uncrosslinked, middle of chain) => 2 D-Alanine + Three disacharide linked murein units (pentapeptide crosslinked tetrapeptide (A2pm->D-ala) tetrapeptide corsslinked tetrapeptide (A2pm->D-ala)) (middle of chain)  (periplasm)
   Genes: SEED_fig_1060_9_peg_1066

13. Murein D,D-carboxypeptidase (murein5px4px4p) (periplasm) (MDDCP2pp), EC 3.4.16.4
   H2O + Three disacharide linked murein units (pentapeptide crosslinked tetrapeptide (A2pm->D-ala) tetrapeptide corsslinked tetrapeptide (A2pm->D-ala)) (middle of chain) => D-Alanine + Three disacharide linked murein units (tetrapeptide crosslinked tetrapeptide (A2pm->D-ala) & tetrapeptide corsslinked tetrapeptide (A2pm->D-ala)) (middle of chain)  (periplasm)
   Genes: SEED_fig_1060_9_peg_1031 or SEED_fig_1060_9_peg_1238 or SEED_fig_1060_9_peg_1373

Genes: SEED_fig_1060_9_peg_1303, SEED_fig_1060_9_peg_1307, SEED_fig_1060_9_peg_1066, SEED_fig_1060_9_peg_1031, SEED_fig_1060_9_peg_1238, SEED_fig_1060_9_peg_1373, SEED_fig_1060_9_peg_1086, SEED_fig_1060_9_peg_1515, SEED_fig_1060_9_peg_1889, SEED_fig_1060_9_peg_988, SEED_fig_1060_9_peg_4059